One subsystem of blankName (bsc-life/mteapy), a genome-scale metabolic model of Homo sapiens: 36 reactions and 46 genes.

reaction | equation | compartment | EC | gene rule | PMID
Isocitrate:NADP+ oxidoreductase (decarboxylating) | isocitrate + NADP+ <-> AKG + CO2 + NADPH | peroxisome | 1.1.1.42 | IDH1 | 15173171, 10521434
NADH:ferricytochrome-b5 oxidoreductase | 2 ferricytochrome B5 + NADH <-> 2 ferrocytochrome B5 + H+ + NAD+ | cytosol | 1.6.2.2 | CYB5R4 or CYB5R3 or CYB5R1 or CYB5R2 or CYB5R5 | 2500149, 6841358, 7294831, 8143727
3-Hydroxyanthranilate:oxygen 3,4-oxidoreductase (decyclizing) | 3-hydroxyanthranilate + O2 -> 2-amino-3-carboxymuconate semialdehyde + H+ | cytosol | 1.13.11.6 | HAAO | 12007609
Nicotinate-nucleotide:pyrophosphate phosphoribosyltransferase (carboxylating) | 2 H+ + PRPP + quinolinate -> CO2 + nicotinate ribonucleotide + PPi | cytosol | 2.4.2.19 | QPRT | 17868694
nicotinate D-ribonucleotide phosphohydrolase | H2O + nicotinate ribonucleotide -> nicotinate D-ribonucleoside + Pi | cytosol | 3.1.3.5 | ACP3 or NT5C2 or NT5C1A or NT5C3A or NT5C or NT5E or NT5C3B or RBAK or NT5C1B or NT5M | 11690631, 17405878, 6284244, 7999131
ATP:beta-D-ribosylnicotinate 5-phosphotransferase | ATP + nicotinate D-ribonucleoside -> ADP + H+ + nicotinate ribonucleotide | cytosol | - | NMRK2 or NMRK1 | -
ATP:nicotinamide-nucleotide adenylyltransferase | ATP + H+ + nicotinate ribonucleotide -> deamido-NAD + PPi | cytosol | 2.7.7.1, 2.7.7.18 | NMNAT2 or NMNAT3 or NMNAT1 | -
Deamino-NAD+ nucleotidohydrolase | deamido-NAD + H2O -> AMP + 2 H+ + nicotinate ribonucleotide | cytosol | 3.6.1.22, 3.6.1.9 | NUDT12 or ENPP3 or ENPP1 | 11579996, 11946484
Deamido-NAD+:L-glutamine amido-ligase (AMP-forming) | ATP + deamido-NAD + glutamine + H2O -> AMP + glutamate + H+ + NAD+ + PPi | cytosol | 6.3.5.1 | NADSYN1 | 11947665, 12547821, 2107886
deamido-NAD+:ammonia ligase (AMP-forming) | ATP + deamido-NAD + NH3 -> AMP + NAD+ + PPi | cytosol | 6.3.5.1 | NADSYN1 | -
Nicotinate D-ribonucleoside:orthophosphate ribosyltransferase | nicotinate D-ribonucleoside + Pi -> H+ + nicotinate + ribose-1-phosphate | cytosol | 2.4.2.1 | PNP | 2301, 37803
5-phospho-alpha-D-ribose 1-diphosphate:nicotinate ligase (ADP, diphosphate-forming) | H+ + nicotinate + PRPP -> nicotinate ribonucleotide + PPi | cytosol | 2.4.2.11 | NAPRT | 17604275
MAR08791 | H+ + nicotinamide + ribose-1-phosphate <-> nicotinamide ribonucleoside + Pi | cytosol | 2.4.2.1 | PNP | -
MAR04265 | ATP + nicotinamide ribonucleoside -> ADP + H+ + nicotinamide D-ribonucleotide | cytosol | 2.7.1.22 | NMRK2 or NMRK1 | -
nicotinamide-D-ribonucleotide amidohydrolase | H2O + nicotinamide D-ribonucleotide -> H+ + NH3 + nicotinate ribonucleotide | cytosol | 3.5.1.42 | - | 7021549
MAR04264 | H2O + nicotinamide D-ribonucleotide -> nicotinamide ribonucleoside + Pi | cytosol | 3.1.3.5 | ACP3 or NT5C2 or NT5C1A or NT5C3A or NT5C or NT5E or NT5C3B or NT5C1B or NT5M | -
Nicotinamide-Nucleotide Adenylyltransferase | ATP + H+ + nicotinamide D-ribonucleotide -> NAD+ + PPi | cytosol | 2.7.4.6 | NMNAT2 or NMNAT3 | -
MAR04263 | H2O + NAD+ -> AMP + 2 H+ + nicotinamide D-ribonucleotide | cytosol | 3.6.1.22 | NUDT12 | -
MAR04267 | ATP + H+ + nicotinamide D-ribonucleotide -> NAD+ + PPi | mitochondria | 2.7.7.1 | NMNAT2 or NMNAT3 or NMNAT1 | -
ATP:NAD+ 2'-phosphotransferase | ATP + NAD+ -> ADP + H+ + NADP+ | mitochondria | 2.7.1.23 | NADK2 | 11594753
ATP:NAD+ 2'-phosphotransferase | ATP + NAD+ -> ADP + H+ + NADP+ | cytosol | 2.7.1.23 | NADK | 11594753
NADP+ 2'-phosphohydrolase | H2O + NADP+ -> NAD+ + Pi | cytosol | 3.1.3.2 | ACP3 or ACP5 or ACP4 or PXYLP1 or ACP6 or ACP7 | -
ATP:nicotinamide-nucleotide adenylyltransferase | ATP + H+ + nicotinate ribonucleotide -> deamido-NAD + PPi | nucleus | 2.7.7.1 | NMNAT1 | -
deamido-NAD+:ammonia ligase (AMP-forming) | ATP + deamido-NAD + NH3 -> AMP + NAD+ + PPi | nucleus | 6.3.5.1 | NADSYN1 | -
NAD+ glycohydrolase | H2O + NAD+ -> ADP-ribose + H+ + nicotinamide | extracellular | 3.2.2.5 | CD38 or BST1 | -
NAD+ glycohydrolase | H2O + NAD+ -> ADP-ribose + H+ + nicotinamide | cytosol | 3.2.2.5 | CD38 or BST1 | -
nicotinamide-D-ribonucleotide:diphosphate phospho-alpha-D-ribosyltransferase | H+ + nicotinamide + PRPP -> nicotinamide D-ribonucleotide + PPi | cytosol | 2.4.2.12 | NAMPT | 12555668, 1443581, 14612543, 4344987, 6176238
S-Adenosyl-L-methionine:nicotinamide N-methyltransferase | nicotinamide + SAM -> 1-methylnicotinamide + SAH | cytosol | 2.1.1.1 | NNMT | -
Aldehyde:oxygen oxidoreductase | 1-methylnicotinamide + H2O + O2 -> H+ + H2O2 + N1-methyl-4-pyridone-5-carboxamide | cytosol | 1.2.3.1 | AOX1 | -
Aldehyde:oxygen oxidoreductase | 1-methylnicotinamide + H2O + O2 -> H+ + H2O2 + N1-methyl-2-pyridone-5-carboxamide | cytosol | 1.2.3.1 | AOX1 | -
NAD+:protein-L-arginine ADP-D-ribosyltransferase | [protein]-L-arginine + NAD+ -> [protein]-omega-N-(ADP-D-ribosyl)-L-arginine + H+ + nicotinamide | cytosol | 2.4.2.31 | SIRT6 or ART4 or ART1 or ART3 or ART5 | -
NAD+:protein-L-arginine ADP-D-ribosyltransferase | [protein]-L-arginine + H2O + NAD+ -> [protein] + H+ + N(omega)-(ADP-D-ribosyl)-L-arginine + nicotinamide | cytosol | 2.4.2.31 | SIRT6 or ART4 or ART1 or ART3 or ART5 | -
NADP+:nicotinate ADP-ribosyltransferase | H2O + NADP+ -> ADP-ribose-2-phosphate + H+ + nicotinamide | cytosol | 3.2.2.5 | CD38 or BST1 | -
NADP+:nicotinate ADP-ribosyltransferase | H2O + NADP+ -> ADP-ribose-2-phosphate + H+ + nicotinamide | extracellular | 3.2.2.5 | CD38 or BST1 | -
MAR08790 | ATP + H+ + nicotinamide D-ribonucleotide -> NAD+ + PPi | nucleus | 2.7.7.1 | NMNAT1 | -
Nicotinate-Nucleotide Adenylyltransferase, Mitochondrial | ATP + H+ + nicotinate ribonucleotide -> PPi + deamido-NAD | mitochondria | 2.7.7.18 | NMNAT3 | 12574164

Genes: IDH1, CYB5R4, CYB5R3, CYB5R1, CYB5R2, CYB5R5, HAAO, QPRT, ACP3, NT5C2, NT5C1A, NT5C3A, NT5C, NT5E, NT5C3B, RBAK, NT5C1B, NT5M, NMRK2, NMRK1, NAPRT, NUDT12, ENPP3, ENPP1, NMNAT2, NMNAT3, NMNAT1, NADSYN1, NAMPT, NADK2, NADK, ACP5, ACP4, PXYLP1, ACP6, ACP7, PNP, CD38, BST1, SIRT6, ART4, ART1, ART3, ART5, NNMT, AOX1

Subsystem: Nicotinate and nicotinamide metabolism